One subsystem of bin14_IDBA_re-assembly_contigs.fa_assembly.RAST.mdl (vicru93/Community-scale-metabolic-modelling-in-AD), a genome-scale metabolic model of an organism or community that the file does not name: 6 reactions and 15 genes.
The model file names no subsystems; reactions are grouped by the subsystem or pathway that their identifiers have in BiGG, VMH, KEGG or MetaCyc, so a group may be only a fragment of its pathway.

reaction | equation | compartment | EC | gene rule | PMID
3-oxo-glutaryl-[acp] methyl ester synthase | Malonyl-acyl-carrierprotein- + Malonyl-acp-methyl-ester ⇌ CO2 + ACP + 3-Ketoglutaryl-ACP-methyl-ester | cytosol | - | (bin14_IDBA_re-assembly_contigs.fa_assembly.RAST.CDS.1511 and bin14_IDBA_re-assembly_contigs.fa_assembly.RAST.CDS.1511_mRNA) or (bin14_IDBA_re-assembly_contigs.fa_assembly.RAST.CDS.158 and bin14_IDBA_re-assembly_contigs.fa_assembly.RAST.CDS.807 and bin14_IDBA_re-assembly_contigs.fa_assembly.RAST.CDS.161_mRNA and bin14_IDBA_re-assembly_contigs.fa_assembly.RAST.CDS.807_mRNA and bin14_IDBA_re-assembly_contigs.fa_assembly.RAST.CDS.952_mRNA and bin14_IDBA_re-assembly_contigs.fa_assembly.RAST.CDS.1426 and bin14_IDBA_re-assembly_contigs.fa_assembly.RAST.CDS.952 and bin14_IDBA_re-assembly_contigs.fa_assembly.RAST.CDS.161 and bin14_IDBA_re-assembly_contigs.fa_assembly.RAST.CDS.158_mRNA and bin14_IDBA_re-assembly_contigs.fa_assembly.RAST.CDS.1426_mRNA) | -
RXN-11481 | 3-hydroxypimeloyl-ACP-methyl-esters → H2O + Enoylpimeloyl-ACP-methyl-esters | cytosol | 4.2.1.59 | bin14_IDBA_re-assembly_contigs.fa_assembly.RAST.CDS.89 | -
RXN-11482 | NADPH + H+ + Enoylpimeloyl-ACP-methyl-esters ⇌ NADP + O-[S-(6-methoxycarbonylhexanoyl)pantetheine-4'-phosphoryl]-L-serine(1-) residue | cytosol | 1.3.1.10 | bin14_IDBA_re-assembly_contigs.fa_assembly.RAST.CDS.1163_mRNA and bin14_IDBA_re-assembly_contigs.fa_assembly.RAST.CDS.1163 | -
RXN-11477 | 3-Hydroxyglutaryl-ACP-methyl-ester → H2O + Enoylglutaryl-ACP-methyl-esters | cytosol | 4.2.1.59 | bin14_IDBA_re-assembly_contigs.fa_assembly.RAST.CDS.89 | -
RXN-11478 | NADPH + H+ + Enoylglutaryl-ACP-methyl-esters ⇌ NADP + Glutaryl-ACP-methyl-esters | cytosol | 1.3.1.10 | bin14_IDBA_re-assembly_contigs.fa_assembly.RAST.CDS.1163_mRNA and bin14_IDBA_re-assembly_contigs.fa_assembly.RAST.CDS.1163 | -
RXN-11479 | Malonyl-acyl-carrierprotein- + Glutaryl-ACP-methyl-esters → CO2 + ACP + 3-Ketopimeloyl-ACP-methyl-esters | cytosol | 2.3.1.41 | bin14_IDBA_re-assembly_contigs.fa_assembly.RAST.CDS.1511 and bin14_IDBA_re-assembly_contigs.fa_assembly.RAST.CDS.1511_mRNA | -

Genes: bin14_IDBA_re-assembly_contigs.fa_assembly.RAST.CDS.1511, bin14_IDBA_re-assembly_contigs.fa_assembly.RAST.CDS.1511_mRNA, bin14_IDBA_re-assembly_contigs.fa_assembly.RAST.CDS.158, bin14_IDBA_re-assembly_contigs.fa_assembly.RAST.CDS.807, bin14_IDBA_re-assembly_contigs.fa_assembly.RAST.CDS.161_mRNA, bin14_IDBA_re-assembly_contigs.fa_assembly.RAST.CDS.807_mRNA, bin14_IDBA_re-assembly_contigs.fa_assembly.RAST.CDS.952_mRNA, bin14_IDBA_re-assembly_contigs.fa_assembly.RAST.CDS.1426, bin14_IDBA_re-assembly_contigs.fa_assembly.RAST.CDS.952, bin14_IDBA_re-assembly_contigs.fa_assembly.RAST.CDS.161, bin14_IDBA_re-assembly_contigs.fa_assembly.RAST.CDS.158_mRNA, bin14_IDBA_re-assembly_contigs.fa_assembly.RAST.CDS.1426_mRNA, bin14_IDBA_re-assembly_contigs.fa_assembly.RAST.CDS.89, bin14_IDBA_re-assembly_contigs.fa_assembly.RAST.CDS.1163_mRNA, bin14_IDBA_re-assembly_contigs.fa_assembly.RAST.CDS.1163

Subsystem: biotin biosynthesis I